One subsystem of BPE_RA6 (Devlin-Moyer/macaw), a genome-scale metabolic model of an organism or community that the file does not name: 14 reactions and 20 genes.

1. pyruvate:pyruvate acetaldehydetransferase (decarboxylating);, EC 2.2.1.6
   2 Pyruvate → CO2 + 2-Acetolactate  (system)
   Genes: BP0467 or BP0789 or BP0784 or BP3453 or BP0773 or BP1538 or BP0860 or BP1860 or BP1535 or BP0790

2. 2,3-Dihydroxy-3-methylbutanoate:NADP+ oxidoreductase (isomerizing), EC 1.1.1.86
   NADPH + H+ + 2-Acetolactate → NADP+ + 2,3-Dihydroxy-3-methylbutanoate  (system)
   Genes: BP0791

3. 2,3-Dihydroxy-3-methylbutanoate hydro-lyase, EC 4.2.1.9
   2,3-Dihydroxy-3-methylbutanoate → H2O + 3-Methyl-2-oxobutanoic acid  (system)
   Genes: BP0289 or BP3043

4. 5,10-Methylenetetrahydrofolate:3-methyl-2-oxobutanoate hydroxymethyltransferase, EC 2.1.2.11
   H2O + 3-Methyl-2-oxobutanoic acid + 5,10-Methylenetetrahydrofolate ⇌ Tetrahydrofolate + 2-Dehydropantoate  (system)
   Genes: BP2850

5. (R)-Pantoate:NADP+ 2-oxidoreductase, EC 1.1.1.169
   NADP+ + (R)-Pantoate ⇌ NADPH + H+ + 2-Dehydropantoate  (system)
   Genes: BP1360

6. CoA:apo-[acyl-carrier-protein] pantetheinephosphotransferase, EC 2.7.8.7, 2.7.8.-
   CoA + Apo-[acyl-carrier-protein] → Adenosine 3',5'-bisphosphate + Acyl-carrier protein  (system)
   Genes: BP2079

7. ATP:pantothenate 4'-phosphotransferase, EC 2.7.1.33, 2.7.1.34
   ATP + Pantetheine → ADP + Pantetheine 4'-phosphate  (system)
   Genes: BP0097

8. ATP:pantetheine-4'-phosphate adenylyltransferase, EC 2.7.7.3
   ATP + Pantetheine 4'-phosphate ⇌ Diphosphate + Dephospho-CoA  (system)
   Genes: BP3471

9. ATP:dephospho-CoA 3'-phosphotransferase, EC 2.7.1.24
   ATP + Dephospho-CoA ⇌ ADP + CoA  (system)
   Genes: BP3817

10. N-[(R)-4'-Phosphopantothenoyl]-L-cysteine carboxy-lyase, EC 4.1.1.36
   (R)-4'-Phosphopantothenoyl-L-cysteine ⇌ CO2 + Pantetheine 4'-phosphate  (system)
   Genes: BP1751

11. ATP:pantothenate 4'-phosphotransferase, EC 2.7.1.33
   ATP + Pantothenate ⇌ ADP + D-4'-Phosphopantothenate  (system)
   Genes: BP0097

12. (R)-4'-Phosphopantothenate:L-cysteine ligase, EC 6.3.2.5
   ATP + L-Cysteine + D-4'-Phosphopantothenate ⇌ Diphosphate + AMP + (R)-4'-Phosphopantothenoyl-L-cysteine  (system)
   Genes: BP1751

13. (R)-4'-Phosphopantothenate:L-cysteine ligase, EC 6.3.2.5
   CTP + L-Cysteine + D-4'-Phosphopantothenate ⇌ Diphosphate + CMP + (R)-4'-Phosphopantothenoyl-L-cysteine  (system)
   Genes: BP1751

14. ATP:pantothenate 4'-phosphotransferase, EC 2.7.1.33
   ATP + N-((R)-Pantothenoyl)-L-cysteine → ADP + (R)-4'-Phosphopantothenoyl-L-cysteine  (system)
   Genes: BP0097

Subsystem: Pantothenate and CoA biosynthesis